One subsystem of iRC1080-Chapman2 (AaronGao95/MNA), a genome-scale metabolic model of an organism or community that the file does not name: 26 reactions and 13 genes.

reaction | equation | compartment | EC | gene rule | PMID
ATP:1D-myo-inositol-1,4,5-trisphosphate 6-phosphotransferase, nucleus | ATP + 1D-myo-Inositol 1,4,5-trisphosphate -> ADP + H+ + 1D-myo-Inositol 1,4,5,6-tetrakisphosphate | nucleus | - | CRv4_Au5.s12.g4174.t1 | -
ATP:1D-myo-Inositol 1,4,5,6-tetrakisphosphate phosphotransferase, nucleus | ATP + H+ + 1D-myo-Inositol 1,4,5,6-tetrakisphosphate -> ADP + 1D-myo-Inositol 1,3,4,5,6-pentakisphosphate | nucleus | - | CRv4_Au5.s12.g4174.t1 | -
D-myo-Inositol-3,4-bisphosphate 4-phosphohydrolase, nucleus | H2O + 1D-myo-Inositol 3,4-bisphosphate -> 1D-myo-Inositol 3-phosphate + Phosphate | nucleus | 3.1.3.66 | CRv4_Au5.s17.g7885.t1 | -
inositol-tetrakisphosphate 1-kinase | ATP + H+ + 1D-myo-Inositol 3,4,5,6-tetrakisphosphate -> ADP + 1D-myo-Inositol 1,3,4,5,6-pentakisphosphate | cytosol | - | CRv4_Au5.s1.g1337.t1 | -
inositol-pentakisphosphate 2-kinase | ATP + H+ + 1D-myo-Inositol 1,3,4,5,6-pentakisphosphate -> ADP + myo-Inositol hexakisphosphate | cytosol | - | CRv4_Au5.s4.g11857.t1 | -
myo-inositol-hexakisphosphate 4-phosphohydrolase | H2O + myo-Inositol hexakisphosphate -> 2 H+ + Inositol 1,2,3,5,6-pentakisphosphate + Phosphate | cytosol | 3.1.3.26, 3.1.3.62 | CRv4_Au5.s13.g4437.t1 | -
D-myo-Inositol 1,3,4,5-tetrakisphosphate 5-phosphohydrolase, nucleus | H2O + 1D-myo-Inositol 1,3,4,5-tetrakisphosphate -> 1D-myo-Inositol 1,3,4-trisphosphate + Phosphate | nucleus | - | CRv4_Au5.s7.g14478.t1 | -
1D-myo-Inositol 1-phosphate phosphohydrolase | H2O + 1D-myo-Inositol 1-phosphate -> myo-Inositol + Phosphate | cytosol | 3.1.3.25 | CRv4_Au5.s13.g5028.t1 or CRv4_Au5.s2.g8520.t1 or CRv4_Au5.s2.g8992.t1 | -
myo-Inositol:oxygen oxidoreductase | myo-Inositol + O2 -> D-Glucuronate + H+ + H2O | cytosol | - | CRv4_Au5.s1.g1489.t1 | -
myo-inositol-3-phosphate synthase (g6p-A) | alpha-D-glucose 6 phosphate -> 1D-myo-Inositol 3-phosphate | cytosol | - | CRv4_Au5.s3.g10751.t1 | -
1D-myo-Inositol 3-phosphate phosphohydrolase | H2O + 1D-myo-Inositol 3-phosphate -> myo-Inositol + Phosphate | cytosol | 3.1.3.25 | CRv4_Au5.s13.g5028.t1 or CRv4_Au5.s2.g8520.t1 or CRv4_Au5.s2.g8992.t1 | -
myo-inositol-3-phosphate synthase (g6p-B) | beta-D-glucose 6-phosphate -> 1D-myo-Inositol 3-phosphate | cytosol | 5.5.1.4 | CRv4_Au5.s3.g10751.t1 | -
D-myo-Inositol-1,4,5-trisphosphate 5-phosphohydrolase, nucleus | H2O + 1D-myo-Inositol 1,4,5-trisphosphate -> 1D-myo-Inositol 1,4-bisphosphate + Phosphate | nucleus | - | CRv4_Au5.s7.g14478.t1 | -
methylmalonate-semialdehyde dehydrogenase (acylating) | CoA + Malonate semialdehyde + NAD+ -> Acetyl-CoA + CO2 + NADH | mitochondria | - | CRv4_Au5.s16.g6565.t1 | -
ATP:1D-myo-inositol-1,3,4-trisphosphate 6-phosphotransferase | ATP + 1D-myo-Inositol 1,3,4-trisphosphate -> ADP + H+ + 1D-myo-Inositol 1,3,4,6-tetrakisphosphate | cytosol | - | CRv4_Au5.s1.g1337.t1 | -
inositol-tetrakisphosphate 5-kinase | ATP + H+ + 1D-myo-Inositol 1,3,4,6-tetrakisphosphate -> ADP + 1D-myo-Inositol 1,3,4,5,6-pentakisphosphate | cytosol | - | CRv4_Au5.s12.g4174.t1 | -
ATP:1D-myo-Inositol 1,4,5,6-tetrakisphosphate phosphotransferase | ATP + H+ + 1D-myo-Inositol 1,4,5,6-tetrakisphosphate -> ADP + 1D-myo-Inositol 1,3,4,5,6-pentakisphosphate | cytosol | - | CRv4_Au5.s12.g4174.t1 | -
ATP:1D-myo-inositol-1,4,5-trisphosphate 6-phosphotransferase | ATP + 1D-myo-Inositol 1,4,5-trisphosphate -> ADP + H+ + 1D-myo-Inositol 1,4,5,6-tetrakisphosphate | cytosol | - | CRv4_Au5.s12.g4174.t1 | -
D-myo-Inositol-3,4-bisphosphate 4-phosphohydrolase | H2O + 1D-myo-Inositol 3,4-bisphosphate -> 1D-myo-Inositol 3-phosphate + Phosphate | cytosol | - | CRv4_Au5.s17.g7885.t1 | -
D-myo-Inositol 1,3,4,5-tetrakisphosphate 5-phosphohydrolase | H2O + 1D-myo-Inositol 1,3,4,5-tetrakisphosphate -> 1D-myo-Inositol 1,3,4-trisphosphate + Phosphate | cytosol | - | CRv4_Au5.s7.g14478.t1 | -
inositol-tetrakisphosphate 1-kinase | ATP + 1D-myo-Inositol 1,3,4-trisphosphate -> ADP + H+ + 1D-myo-Inositol 1,3,4,5-tetrakisphosphate | cytosol | - | CRv4_Au5.s1.g1337.t1 | -
D-myo-Inositol 1,3,4,5-tetrakisphosphate 3-phosphohydrolase | H2O + 1D-myo-Inositol 1,3,4,5-tetrakisphosphate -> 1D-myo-Inositol 1,4,5-trisphosphate + Phosphate | cytosol | - | CRv4_Au5.s13.g4437.t1 | -
D-myo-Inositol-1,4,5-trisphosphate 5-phosphohydrolase | H2O + 1D-myo-Inositol 1,4,5-trisphosphate -> 1D-myo-Inositol 1,4-bisphosphate + Phosphate | cytosol | - | CRv4_Au5.s7.g14478.t1 | -
D-myo-Inositol-1,4-bisphosphate 1-phosphohydrolase | H2O + 1D-myo-Inositol 1,4-bisphosphate -> 1D-myo-Inositol 4-phosphate + Phosphate | cytosol | - | CRv4_Au5.s1.g1576.t1 | -
1D-myo-Inositol 4-phosphate phosphohydrolase | H2O + 1D-myo-Inositol 4-phosphate -> myo-Inositol + Phosphate | cytosol | 3.1.3.25 | CRv4_Au5.s13.g5028.t1 or CRv4_Au5.s2.g8520.t1 or CRv4_Au5.s2.g8992.t1 | -
D-myo-Inositol 1,3,4-trisphosphate 1-phosphohydrolase | H2O + 1D-myo-Inositol 1,3,4-trisphosphate -> 1D-myo-Inositol 3,4-bisphosphate + Phosphate | cytosol | - | CRv4_Au5.s1.g1576.t1 | -

Genes: CRv4_Au5.s1.g1337.t1, CRv4_Au5.s12.g4174.t1, CRv4_Au5.s17.g7885.t1, CRv4_Au5.s4.g11857.t1, CRv4_Au5.s7.g14478.t1, CRv4_Au5.s1.g1576.t1, CRv4_Au5.s13.g5028.t1, CRv4_Au5.s2.g8520.t1, CRv4_Au5.s2.g8992.t1, CRv4_Au5.s3.g10751.t1, CRv4_Au5.s13.g4437.t1, CRv4_Au5.s1.g1489.t1, CRv4_Au5.s16.g6565.t1

Subsystem: Inositol phosphate metabolism